SRR9206445.asm1 (Gibbons-Lab/2021_microbiome_course_data): Alanine and Aspartate Metabolism
Organism: an organism or community that the file does not name
9 reactions and 15 genes.
The model file names no subsystems; reactions are grouped by the subsystem or pathway that their identifiers have in BiGG, VMH, KEGG or MetaCyc, so a group may be only a fragment of its pathway.

- L-Alanine ⇌ D-Alanine in the cytosol. Alanine racemase (EC 5.1.1.1), encoded by k141_10_17 or k141_71_4.
- 2-Oxoglutarate + L-Alanine ⇌ L-Glutamate + Pyruvate in the cytosol. L-alanine transaminase (EC 2.6.1.2), encoded by k141_5_32 or k141_68_121 or k141_79_23.
- 2-Oxoglutarate + L-Aspartate ⇌ L-Glutamate + Oxaloacetate in the cytosol. Aspartate transaminase (EC 2.6.1.1), encoded by k141_58_93 or k141_5_32 or k141_68_121 or k141_76_4 or k141_79_23 or k141_82_11.
- L-Asparagine + H2O → L-Aspartate + Ammonium in the periplasm. L-asparaginase (EC 3.5.1.1, 3.5.1.38, 3.5.5.4), encoded by k141_51_149 or k141_57_23.
- L-Asparagine + H2O → L-Aspartate + Ammonium in the cytosol. L-asparaginase (EC 3.5.1.1, 3.5.1.38, 3.5.5.4), encoded by k141_138_89 or k141_51_149 or k141_57_23.
- L-Aspartate + ATP + L-Glutamine + H2O → AMP + L-Asparagine + L-Glutamate + H+ + Diphosphate in the cytosol. Asparagine synthase (glutamine-hydrolysing) (EC 6.3.5.4), encoded by k141_138_89 or k141_57_48.
- L-Aspartate + ATP + Ammonium → AMP + L-Asparagine + H+ + Diphosphate in the cytosol. Asparagine synthetase (EC 6.3.1.1, 6.3.5.4), encoded by k141_32_7 or k141_51_149 or k141_57_48.
- L-Aspartate + H2O + O2 → Hydrogen peroxide + Ammonium + Oxaloacetate in the cytosol. L-aspartate oxidase (EC 1.4.3.16, 1.4.3.2), encoded by k141_114_25.
- L-Aspartate → Fumarate + Ammonium in the cytosol. L-aspartase (EC 4.3.1.1), encoded by k141_51_151.

Genes: k141_10_17, k141_71_4, k141_5_32, k141_68_121, k141_79_23, k141_138_89, k141_51_149, k141_57_23, k141_57_48, k141_32_7, k141_114_25, k141_51_151, k141_58_93, k141_76_4, k141_82_11